A KEGG organism pathway
Organism: Drosophila willistoni (Eukaryotes > Animals > Insects > Diptera) (part 2 of 2)
The steps and any description are KEGG's general ones. This genome's genes are matched to them by orthology.

Further reactions
- Phosphatidylethanolamine <=> 1,2-Diacyl-sn-glycerol. Phosphatidylethanolamine + H2O <=> 1,2-Diacyl-sn-glycerol + Ethanolamine phosphate (R02052, EC 3.1.4.62). Catalysed by ceramide phosphoethanolamine synthase / phosphatidylethanolamine phospholipase C: SMSr (6639615).
- Phosphatidylethanolamine <=> 1,2-Diacyl-sn-glycerol. CDP-ethanolamine + 1,2-Diacyl-sn-glycerol <=> CMP + Phosphatidylethanolamine (R02057, EC 2.7.8.1). Catalysed by ethanolaminephosphotransferase: 6642306, 6644032; choline/ethanolamine phosphotransferase: bbc (6637888).
- ADP <=> ATP. ATP + NDP <=> ADP + Nucleoside triphosphate (R00331, EC 2.7.4.6). Catalysed by nucleoside-diphosphate kinase: awd (6648171), 6650722, nmdyn-D7 (6651049), nmdyn-D6 (6652880).
- L-Ornithine <=> L-Glutamate 5-semialdehyde. L-Ornithine + 2-Oxoglutarate <=> L-Glutamate 5-semialdehyde + L-Glutamate (R00667, EC 2.6.1.13). Catalysed by ornithine--oxo-acid transaminase: Oat (6645448).
- L-Glutamate 5-semialdehyde <=> L-Glutamyl 5-phosphate. L-Glutamate 5-semialdehyde + Orthophosphate + NADP+ <=> L-Glutamyl 5-phosphate + NADPH + H+ (R03313, EC 1.2.1.41). Catalysed by delta-1-pyrroline-5-carboxylate synthetase: P5CS.
- L-Ornithine <=> Putrescine. L-Ornithine <=> Putrescine + CO2 (R00670, EC 4.1.1.17). Catalysed by ornithine decarboxylase: 6640496, 6650653.
- S-Adenosylmethioninamine + Putrescine <=> Spermidine. S-Adenosylmethioninamine + Putrescine <=> 5'-Methylthioadenosine + Spermidine (R01920, EC 2.5.1.16). Catalysed by spermidine synthase: SpdS (6647930).
- sn-Glycerol 3-phosphate <=> Glycerone phosphate. sn-Glycerol 3-phosphate + NAD+ <=> Glycerone phosphate + NADH + H+ (R00842, EC 1.1.1.8). Catalysed by glycerol-3-phosphate dehydrogenase (NAD+): Gpdh2 (6639851), Gpdh1 (6642753).
- sn-Glycerol 3-phosphate <=> Glycerone phosphate. sn-Glycerol 3-phosphate + FAD <=> Glycerone phosphate + FADH2 (R00848, EC 1.1.5.3). Catalysed by glycerol-3-phosphate dehydrogenase: Gpo2 (6637949), Gpo1 (6638396), Gpo3 (6644067).
- sn-Glycerol 3-phosphate <=> 1-Acyl-sn-glycerol 3-phosphate. sn-Glycerol 3-phosphate + Acyl-CoA <=> 1-Acyl-sn-glycerol 3-phosphate + CoA (R00851, EC 2.3.1.15). Catalysed by glycerol-3-phosphate O-acyltransferase 1/2: mino (6650026); glycerol-3-phosphate O-acyltransferase 3/4: Gpat4 (6640382), 6641470.
- D-Ribulose 5-phosphate <=> D-Xylulose 5-phosphate (R01529, EC 5.1.3.1). Catalysed by ribulose-phosphate 3-epimerase: Rpe (6646232).
- 4-Hydroxy-3-polyprenylbenzoate <=> 3,4-Dihydroxy-5-polyprenylbenzoate. 4-Hydroxy-3-polyprenylbenzoate + 2 Reduced [2Fe-2S] ferredoxin + Oxygen + 2 H+ <=> 3,4-Dihydroxy-5-polyprenylbenzoate + 2 Oxidized [2Fe-2S] ferredoxin + H2O (R08770, EC 1.14.15.45). Catalysed by 4-hydroxy-3-polyprenylbenzoate 5-hydroxylase / 2-methoxy-6-polyprenylphenol 4-hydroxylase: Coq6 (6642635).
- 3,4-Dihydroxy-5-polyprenylbenzoate <=> 3-Methoxy-4-hydroxy-5-polyprenylbenzoate. 3,4-Dihydroxy-5-polyprenylbenzoate + S-Adenosyl-L-methionine <=> 3-Methoxy-4-hydroxy-5-polyprenylbenzoate + S-Adenosyl-L-homocysteine (R08771, EC 2.1.1.114). Catalysed by polyprenyldihydroxybenzoate methyltransferase / 3-demethylubiquinol 3-O-methyltransferase: Coq3 (6646617).
- 3-Methoxy-4-hydroxy-5-polyprenylbenzoate <=> 2-Polyprenyl-6-methoxyphenol. 3-Methoxy-4-hydroxy-5-polyprenylbenzoate <=> 2-Polyprenyl-6-methoxyphenol + CO2 (R08772, EC 4.1.1.130). Catalysed by 4-hydroxy-3-methoxy-5-polyprenylbenzoate decarboxylase: Coq4 (6646144).
- 2-Polyprenyl-6-methoxyphenol <=> 2-Polyprenyl-6-methoxy-1,4-benzoquinone. 2-Polyprenyl-6-methoxyphenol + Oxygen <=> 2-Polyprenyl-6-methoxy-1,4-benzoquinone + H2O (R08773, EC 1.14.13.-). Catalysed by 4-hydroxy-3-polyprenylbenzoate 5-hydroxylase / 2-methoxy-6-polyprenylphenol 4-hydroxylase: Coq6.
- 2-Polyprenyl-6-methoxy-1,4-benzoquinone <=> 2-Polyprenyl-3-methyl-6-methoxy-1,4-benzoquinone. 2-Polyprenyl-6-methoxy-1,4-benzoquinone + S-Adenosyl-L-methionine <=> 2-Polyprenyl-3-methyl-6-methoxy-1,4-benzoquinone + S-Adenosyl-L-homocysteine (R08774). Catalysed by 2-methoxy-6-polyprenyl-1,4-benzoquinol methylase: Coq5.
- 2-Polyprenyl-3-methyl-6-methoxy-1,4-benzoquinone <=> 2-Polyprenyl-3-methyl-5-hydroxy-6-methoxy-1,4-benzoquinone. 2-Polyprenyl-3-methyl-6-methoxy-1,4-benzoquinone + Reduced acceptor + Oxygen <=> 2-Polyprenyl-3-methyl-5-hydroxy-6-methoxy-1,4-benzoquinone + Acceptor + H2O (R08775, EC 1.14.13.-). Catalysed by 3-demethoxyubiquinol 3-hydroxylase: Coq7.
- 2-Polyprenyl-3-methyl-5-hydroxy-6-methoxy-1,4-benzoquinone <=> Ubiquinone. 2-Polyprenyl-3-methyl-5-hydroxy-6-methoxy-1,4-benzoquinone + S-Adenosyl-L-methionine <=> Ubiquinone + S-Adenosyl-L-homocysteine (R08781, EC 2.1.1.64). Catalysed by polyprenyldihydroxybenzoate methyltransferase / 3-demethylubiquinol 3-O-methyltransferase: Coq3.
- 2-Polyprenyl-3-methyl-6-methoxy-1,4-benzoquinone <=> 2-Polyprenyl-3-methyl-5-hydroxy-6-methoxy-1,4-benzoquinone. 2-Polyprenyl-3-methyl-6-methoxy-1,4-benzoquinone + NADH + Oxygen <=> 2-Polyprenyl-3-methyl-5-hydroxy-6-methoxy-1,4-benzoquinone + NAD+ + H2O (R13408, EC 1.14.13.253). Catalysed by 3-demethoxyubiquinone 3-hydroxylase (NADH): Coq7.
- D-Fructose 6-phosphate <=> D-Fructose 1,6-bisphosphate. ATP + D-Fructose 6-phosphate <=> ADP + D-Fructose 1,6-bisphosphate (R00756, EC 2.7.1.11). Catalysed by 6-phosphofructokinase 1: Pfk (6640422).
- D-Fructose 1,6-bisphosphate <=> Glycerone phosphate + D-Glyceraldehyde 3-phosphate (R01068, EC 4.1.2.13). Catalysed by fructose-bisphosphate aldolase, class I: Ald1 (6651281), 6651285.
- D-Glyceraldehyde 3-phosphate <=> Glycerone phosphate (R01015, EC 5.3.1.1). Catalysed by triosephosphate isomerase (TIM): Tpi (6650144).
- D-Glyceraldehyde 3-phosphate <=> 3-Phospho-D-glyceroyl phosphate. D-Glyceraldehyde 3-phosphate + Orthophosphate + NAD+ <=> 3-Phospho-D-glyceroyl phosphate + NADH + H+ (R01061, EC 1.2.1.12). Catalysed by glyceraldehyde 3-phosphate dehydrogenase (phosphorylating): 6640100, Gapdh2 (6652930).
- D-Glyceraldehyde 3-phosphate + D-Fructose 6-phosphate <=> D-Erythrose 4-phosphate + D-Xylulose 5-phosphate. D-Fructose 6-phosphate + D-Glyceraldehyde 3-phosphate <=> D-Erythrose 4-phosphate + D-Xylulose 5-phosphate (R01067, EC 2.2.1.1). Catalysed by transketolase: 6651545.
- D-Glyceraldehyde 3-phosphate + Sedoheptulose 7-phosphate <=> D-Xylulose 5-phosphate + D-Ribose 5-phosphate. Sedoheptulose 7-phosphate + D-Glyceraldehyde 3-phosphate <=> D-Ribose 5-phosphate + D-Xylulose 5-phosphate (R01641, EC 2.2.1.1). Catalysed by transketolase: 6651545.
- D-Ribose 5-phosphate <=> 5-Phospho-alpha-D-ribose 1-diphosphate. ATP + D-Ribose 5-phosphate <=> AMP + 5-Phospho-alpha-D-ribose 1-diphosphate (R01049, EC 2.7.6.1). Catalysed by ribose-phosphate pyrophosphokinase: Prps (6639532).
- D-Ribose 5-phosphate <=> D-Ribulose 5-phosphate (R01056, EC 5.3.1.6). Catalysed by ribose 5-phosphate isomerase A: Rpi (6639764).
- D-Glyceraldehyde 3-phosphate + Sedoheptulose 7-phosphate <=> D-Erythrose 4-phosphate + D-Fructose 6-phosphate. Sedoheptulose 7-phosphate + D-Glyceraldehyde 3-phosphate <=> D-Erythrose 4-phosphate + D-Fructose 6-phosphate (R08575, EC 2.2.1.2). Catalysed by transaldolase: Taldo (6640864).
- D-Fructose 6-phosphate <=> D-Fructose 1,6-bisphosphate. D-Fructose 1,6-bisphosphate + H2O <=> D-Fructose 6-phosphate + Orthophosphate (R00762, EC 3.1.3.11). Catalysed by fructose-1,6-bisphosphatase I: fbp (6642778).
- 2-Oxoadipate <=> Glutaryl-CoA. 2-Oxoadipate + CoA + NAD+ <=> Glutaryl-CoA + CO2 + NADH + H+ (R01933, EC 1.2.1.-). Catalysed by dihydrolipoyl dehydrogenase: 6645678; 2-oxoglutarate dehydrogenase E2 component (dihydrolipoamide succinyltransferase): 6648227; 2-oxoadipate dehydrogenase E1 component: 6649550.
- Glutaryl-CoA <=> Crotonoyl-CoA. Glutaryl-CoA + Electron-transferring flavoprotein <=> Crotonoyl-CoA + Reduced electron-transferring flavoprotein + CO2 (R02488, EC 1.3.8.6). Catalysed by glutaryl-CoA dehydrogenase: 6646741.
- L-2-Aminoadipate 6-semialdehyde <=> N6-(L-1,3-Dicarboxypropyl)-L-lysine. N6-(L-1,3-Dicarboxypropyl)-L-lysine + NAD+ + H2O <=> L-Glutamate + L-2-Aminoadipate 6-semialdehyde + NADH + H+ (R02313, EC 1.5.1.9). Catalysed by alpha-aminoadipic semialdehyde synthase: LKRSDH (6642305).
- N6-(L-1,3-Dicarboxypropyl)-L-lysine <=> L-Lysine. N6-(L-1,3-Dicarboxypropyl)-L-lysine + NADP+ + H2O <=> L-Lysine + 2-Oxoglutarate + NADPH + H+ (R00716, EC 1.5.1.8). Catalysed by alpha-aminoadipic semialdehyde synthase: LKRSDH.
- L-2-Aminoadipate <=> L-2-Aminoadipate 6-semialdehyde. L-2-Aminoadipate 6-semialdehyde + NAD+ + H2O <=> L-2-Aminoadipate + NADH + H+ (R03102, EC 1.2.1.31). Catalysed by aldehyde dehydrogenase family 7 member A1: Aldh7A1.
- L-2-Aminoadipate <=> L-2-Aminoadipate 6-semialdehyde. L-2-Aminoadipate 6-semialdehyde + NADP+ + H2O <=> L-2-Aminoadipate + NADPH + H+ (R03103, EC 1.2.1.31). Catalysed by aldehyde dehydrogenase family 7 member A1: Aldh7A1.
- Cephalosporin C <=> (7R)-7-(5-Carboxy-5-oxopentanoyl)aminocephalosporinate. Cephalosporin C + H2O + Oxygen <=> (7R)-7-(5-Carboxy-5-oxopentanoyl)aminocephalosporinate + Ammonia + Hydrogen peroxide (R07400, EC 1.4.3.3). Catalysed by D-amino-acid oxidase: Daao2 (6644163).
- S-Adenosyl-L-methionine <=> S-Adenosylmethioninamine. S-Adenosyl-L-methionine + H+ <=> S-Adenosylmethioninamine + CO2 (R00178, EC 4.1.1.50). Catalysed by S-adenosylmethionine decarboxylase: SamDC (111519568).
- L-Arginine <=> Urea + L-Ornithine. L-Arginine + H2O <=> L-Ornithine + Urea (R00551, EC 3.5.3.1). Catalysed by arginase: arg (6644840).
- L-Arginine <=> L-Citrulline. 2 L-Arginine + 4 Oxygen + 3 NADPH + 3 H+ <=> 2 Nitric oxide + 2 L-Citrulline + 3 NADP+ + 4 H2O (R00557, EC 1.14.13.39). Catalysed by nitric-oxide synthase, brain: Nos (6641760).
- Isocitrate <=> 2-Oxoglutarate. Isocitrate + NAD+ <=> 2-Oxoglutarate + CO2 + NADH + H+ (R00709, EC 1.1.1.41). Catalysed by isocitrate dehydrogenase (NAD+): 26529334, 6638276, 6639889, Idh3a (6648969), Idh3g (6650250), Idh3b (6650817).
- Isocitrate <=> Oxalosuccinate. Isocitrate + NADP+ <=> Oxalosuccinate + NADPH + H+ (R01899, EC 1.1.1.42). Catalysed by isocitrate dehydrogenase: Idh (6646150).
- Oxalosuccinate <=> 2-Oxoglutarate. Oxalosuccinate <=> 2-Oxoglutarate + CO2 (R00268, EC 1.1.1.42). Catalysed by isocitrate dehydrogenase: Idh.
- (S)-Malate <=> Fumarate. (S)-Malate <=> Fumarate + H2O (R01082, EC 4.2.1.2). Catalysed by fumarate hydratase, class II: 6638993, 6653016, 6653017.
- D-Glucose 1-phosphate <=> alpha-D-Glucose 6-phosphate (R00959, EC 5.4.2.2). Catalysed by phosphoglucomutase: Pgm1 (6639068), Pgm2a (6652286); phosphoglucomutase / phosphopentomutase: 6652276.
- alpha-D-Glucose 6-phosphate <=> beta-D-Glucose 6-phosphate (R02739, EC 5.1.3.15, 5.3.1.9). Catalysed by glucose-6-phosphate 1-epimerase: 6643686; glucose-6-phosphate isomerase: Pgi (6640037).
- beta-D-Glucose 6-phosphate <=> D-Glucono-1,5-lactone 6-phosphate. beta-D-Glucose 6-phosphate + NADP+ <=> D-Glucono-1,5-lactone 6-phosphate + NADPH + H+ (R02736, EC 1.1.1.363, 1.1.1.49). Catalysed by glucose-6-phosphate 1-dehydrogenase: Zw (6641181), 6645493.
- D-Glucono-1,5-lactone 6-phosphate <=> 6-Phospho-D-gluconate. D-Glucono-1,5-lactone 6-phosphate + H2O <=> 6-Phospho-D-gluconate (R02035, EC 3.1.1.31). Catalysed by 6-phosphogluconolactonase: 6644532.
- 6-Phospho-D-gluconate <=> D-Ribulose 5-phosphate. 6-Phospho-D-gluconate + NADP+ <=> D-Ribulose 5-phosphate + CO2 + NADPH + H+ (R01528, EC 1.1.1.44). Catalysed by 6-phosphogluconate dehydrogenase: Pgd (6648674).
- 6-Phospho-D-gluconate <=> D-Ribulose 5-phosphate. 6-Phospho-D-gluconate + NAD+ <=> D-Ribulose 5-phosphate + CO2 + NADH + H+ (R10221, EC 1.1.1.343). Catalysed by 6-phosphogluconate dehydrogenase: Pgd.
- beta-D-Glucose 6-phosphate <=> D-Glucono-1,5-lactone 6-phosphate. beta-D-Glucose 6-phosphate + NAD+ <=> D-Glucono-1,5-lactone 6-phosphate + NADH + H+ (R10907, EC 1.1.1.363). Catalysed by glucose-6-phosphate 1-dehydrogenase: Zw, 6645493.
- alpha-D-Glucose 6-phosphate <=> beta-D-Fructose 6-phosphate (R02740, EC 5.3.1.9). Catalysed by glucose-6-phosphate isomerase: Pgi.
- alpha-D-Glucose 6-phosphate <=> D-Fructose 6-phosphate (R13199, EC 5.3.1.9). Catalysed by glucose-6-phosphate isomerase: Pgi.
- D-Glucose 1-phosphate <=> D-Glucose 6-phosphate (R08639, EC 5.4.2.2). Catalysed by phosphoglucomutase: Pgm1, Pgm2a.
- D-Glucose 6-phosphate <=> D-Glucose. ATP + D-Glucose <=> ADP + D-Glucose 6-phosphate (R00299, EC 2.7.1.1). Catalysed by hexokinase: 6640618, Hex-A (6644599), 6645577, Hex-t2 (6650479), Hex-t1 (6651289).
- D-Glucose <=> D-Glucono-1,5-lactone. D-Glucose + Quinone <=> D-Glucono-1,5-lactone + Hydroquinone (R00305, EC 1.1.5.9). Catalysed by glucose 1-dehydrogenase (FAD, quinone): Gld (6647536).
- D-Glucono-1,5-lactone <=> D-Gluconic acid. D-Glucono-1,5-lactone + H2O <=> D-Gluconic acid (R01519, EC 3.1.1.17). Catalysed by gluconolactonase: 6649362.
- D-Glucose 6-phosphate <=> D-Glucose. D-Glucose 6-phosphate + H2O <=> D-Glucose + Orthophosphate (R00303, EC 3.1.3.9). Catalysed by glucose-6-phosphatase: G6P (6644427).
- D-Glucose 6-phosphate <=> D-Fructose 6-phosphate (R00771, EC 5.3.1.9). Catalysed by glucose-6-phosphate isomerase: Pgi.
- 1D-myo-Inositol 3-phosphate <=> myo-Inositol. 1D-myo-Inositol 3-phosphate + H2O <=> myo-Inositol + Orthophosphate (R01187, EC 3.1.3.25). Catalysed by myo-inositol-1(or 4)-monophosphatase: 6639368, 6645774, 6646497, 6646498, 6646499.
- Starch <=> D-Glucose 1-phosphate. Starch + Orthophosphate <=> Amylose + D-Glucose 1-phosphate (R02111, EC 2.4.1.1). Catalysed by glycogen phosphorylase: 6641935; glycogen debranching enzyme: 6640393.
- Starch <=> Maltose + Dextrin. Starch <=> Dextrin + Maltose (R02112, EC 3.2.1.1). Catalysed by alpha-amylase: 124460036, 6637936, 6640410, 6640411.
- Maltodextrin <=> Maltose. Maltodextrin + H2O <=> Maltose (R11262, EC 3.2.1.1). Catalysed by alpha-amylase: 124460036, 6637936, 6640410, 6640411.
- alpha,alpha-Trehalose <=> D-Glucose. alpha,alpha-Trehalose + H2O <=> 2 D-Glucose (R00010, EC 3.2.1.28). Catalysed by alpha,alpha-trehalase: 6640681, 6652481.
- Succinate <=> Succinyl-CoA. GTP + Succinate + CoA <=> GDP + Orthophosphate + Succinyl-CoA (R00432, EC 6.2.1.4). Catalysed by succinyl-CoA synthetase alpha subunit: Scsalpha2 (6644711), Scsalpha1 (6645837); succinyl-CoA synthetase beta subunit: ScsbetaG (6638804), ScsbetaA (6647421).
- Succinate <=> Succinyl-CoA. ITP + Succinate + CoA <=> IDP + Orthophosphate + Succinyl-CoA (R00727, EC 6.2.1.4). Catalysed by succinyl-CoA synthetase alpha subunit: Scsalpha2, Scsalpha1; succinyl-CoA synthetase beta subunit: ScsbetaG, ScsbetaA.
- Succinate <=> Fumarate. Quinone + Succinate <=> Hydroquinone + Fumarate (R02164, EC 1.3.5.1). Catalysed by succinate dehydrogenase (ubiquinone) flavoprotein subunit: SdhA (6643359), SdhAL (6645650); succinate dehydrogenase (ubiquinone) iron-sulfur subunit: SdhB (6643258), SdhBL (6648746); succinate dehydrogenase (ubiquinone) cytochrome b560 subunit: SdhC (6650086), SdhCL (6651515); succinate dehydrogenase (ubiquinone) membrane anchor subunit: SdhD (6649732).
- L-Threonine <=> Glycine. L-Threonine <=> Glycine + Acetaldehyde (R00751, EC 4.1.2.48). Catalysed by threonine aldolase: 6646584, 6651575.
- L-Threonine <=> 2-Oxobutanoate. L-Threonine <=> 2-Oxobutanoate + Ammonia (R00996, EC 4.3.1.19). Catalysed by threonine dehydratase: 6647895.
- Fe-coproporphyrin III <=> Coproporphyrin III. Fe-coproporphyrin III + 2 H+ <=> Coproporphyrin III + Fe2+ (R11329, EC 4.99.1.9). Catalysed by protoporphyrin/coproporphyrin ferrochelatase: FeCH.
- Aminofructose 6-phosphate <=> Iminoerythrose 4-phosphate. Aminofructose 6-phosphate + D-Ribose 5-phosphate <=> Iminoerythrose 4-phosphate + Sedoheptulose 7-phosphate (R06590, EC 2.2.1.1). Catalysed by transketolase: 6651545.
- AMP <=> ADP. ATP + AMP <=> 2 ADP (R00127, EC 2.7.4.3). Catalysed by adenylate kinase: 124459656, Ak2 (6640169), 6645207; adenylate kinase: Ak6 (6652375).
- AMP <=> IMP. AMP + H2O <=> IMP + Ammonia (R00181, EC 3.5.4.6). Catalysed by AMP deaminase: 6648706.
- IMP <=> 1-(5'-Phosphoribosyl)-5-formamido-4-imidazolecarboxamide. IMP + H2O <=> 1-(5'-Phosphoribosyl)-5-formamido-4-imidazolecarboxamide (R01127, EC 3.5.4.10). Catalysed by phosphoribosylaminoimidazolecarboxamide formyltransferase / IMP cyclohydrolase: 6650656.
- IMP <=> Xanthosine 5'-phosphate. IMP + NAD+ + H2O <=> Xanthosine 5'-phosphate + NADH + H+ (R01130, EC 1.1.1.205). Catalysed by IMP dehydrogenase: ras (6638048).
- Xanthosine 5'-phosphate <=> Xanthosine. Xanthosine 5'-phosphate + H2O <=> Xanthosine + Orthophosphate (R02719, EC 3.1.3.5). Catalysed by 5'-nucleotidase: 6637999, Nt5b (6648255); 5'-nucleotidase: 111519581, 6652148, veil (6652150).
- Xanthosine <=> Xanthine. Xanthosine + Orthophosphate <=> Xanthine + alpha-D-Ribose 1-phosphate (R02297, EC 2.4.2.1). Catalysed by purine-nucleoside phosphorylase: 6645155, 6652195.
- L-Asparagine <=> L-Aspartate. L-Asparagine + H2O <=> L-Aspartate + Ammonia (R00485, EC 3.5.1.1). Catalysed by L-asparaginase / beta-aspartyl-peptidase: 6641214, 6648236.
- Sulfate <=> Adenylyl sulfate. ATP + Sulfate <=> Diphosphate + Adenylyl sulfate (R00529, EC 2.7.7.4). Catalysed by 3'-phosphoadenosine 5'-phosphosulfate synthase: Papss (6639100).
- L-Asparagine <=> L-Aspartate. ATP + L-Aspartate + L-Glutamine + H2O <=> AMP + Diphosphate + L-Asparagine + L-Glutamate (R00578, EC 6.3.5.4). Catalysed by asparagine synthase (glutamine-hydrolysing): AsnS (6639611), 6645097.
- N-Acetylornithine <=> L-Ornithine. N-Acetylornithine + H2O <=> Acetate + L-Ornithine (R00669, EC 3.5.1.14). Catalysed by aminoacylase: 6649841, 6649842, 6650512, 6650513, 6650514, 6650624.
- (S)-Lactate <=> Pyruvate. (S)-Lactate + NAD+ <=> Pyruvate + NADH + H+ (R00703, EC 1.1.1.27). Catalysed by L-lactate dehydrogenase: 6638782, 6640743.
- Ethanol <=> Acetaldehyde. Ethanol + NADP+ <=> Acetaldehyde + NADPH + H+ (R00746, EC 1.1.1.2). Catalysed by alcohol dehydrogenase (NADP+): 6647249, 6647250, 6651429, 6651430.
- Ethanol <=> Acetaldehyde. Ethanol + NAD+ <=> Acetaldehyde + NADH + H+ (R00754, EC 1.1.1.1). Catalysed by alcohol dehydrogenase: 6642232, 6642233, 6643015, 6643501; S-(hydroxymethyl)glutathione dehydrogenase / alcohol dehydrogenase: Fdh (6650282).
- 5-Phosphoribosylamine <=> 5-Phospho-alpha-D-ribose 1-diphosphate. 5-Phosphoribosylamine + Diphosphate + L-Glutamate <=> L-Glutamine + 5-Phospho-alpha-D-ribose 1-diphosphate + H2O (R01072, EC 2.4.2.14). Catalysed by amidophosphoribosyltransferase: 6645140, 6648015.
- L-Leucine <=> 4-Methyl-2-oxopentanoate. L-Leucine + 2-Oxoglutarate <=> 4-Methyl-2-oxopentanoate + L-Glutamate (R01090, EC 2.6.1.42). Catalysed by branched-chain amino acid aminotransferase: Bcat.
- Butanoyl-CoA <=> Crotonoyl-CoA. Butanoyl-CoA + FAD <=> FADH2 + Crotonoyl-CoA (R01175, EC 1.3.3.6, 1.3.8.1, 1.3.8.7). Catalysed by acyl-CoA oxidase: Acox57D-p, Acox57D-d, 6641521, Acox3, 6648431, ACOX1; butyryl-CoA dehydrogenase: 6647707, Arc42 (6649488); acyl-CoA dehydrogenase: Mcad (6646461); short-chain 2-methylacyl-CoA dehydrogenase: 6645938.
- alpha-D-Glucose <=> beta-D-Glucose (R01602, EC 5.1.3.3). Catalysed by aldose 1-epimerase: 6638703, 6638951, 6638994, 6649357.
- beta-D-Glucose <=> beta-D-Glucose 6-phosphate. ATP + beta-D-Glucose <=> ADP + beta-D-Glucose 6-phosphate (R01600, EC 2.7.1.1). Catalysed by hexokinase: 6640618, Hex-A, 6645577, Hex-t2, Hex-t1.
- beta-D-Glucose <=> beta-D-Glucose 6-phosphate. beta-D-Glucose + ADP <=> beta-D-Glucose 6-phosphate + AMP (R09086, EC 2.7.1.147). Catalysed by ADP-dependent glucokinase: 6638735.
- alpha-D-Glucose <=> alpha-D-Glucose 6-phosphate. ATP + alpha-D-Glucose <=> ADP + alpha-D-Glucose 6-phosphate (R01786, EC 2.7.1.1). Catalysed by hexokinase: 6640618, Hex-A, 6645577, Hex-t2, Hex-t1.
- 2-Hexaprenyl-3-methyl-5-hydroxy-6-methoxy-1,4-benzoquinone <=> Ubiquinone-6. 2-Hexaprenyl-3-methyl-5-hydroxy-6-methoxy-1,4-benzoquinone + S-Adenosyl-L-methionine <=> Ubiquinone-6 + S-Adenosyl-L-homocysteine (R02175, EC 2.1.1.64). Catalysed by polyprenyldihydroxybenzoate methyltransferase / 3-demethylubiquinol 3-O-methyltransferase: Coq3.
- Bilirubin <=> Bilirubin beta-diglucuronide. 2 UDP-glucuronate + Bilirubin <=> 2 UDP + Bilirubin beta-diglucuronide (R02389, EC 2.4.1.17). Catalysed by glucuronosyltransferase: 26529909, 26530106, Ugt317A1 (6639940), Ugt49B1 (6641009), Ugt49C1 (6641059), Ugt301D1 (6642046), 6642310, Ugt36A1 (6642442), 6642485, 6642486, 6642669, 6642670, 6642671, 6642672, 6642673, 6642674, Ugt36E1 (6642676), Ugt36D1 (6642677), 6642679, Ugt37C2 (6643525), Ugt37E1 (6643526), Ugt37D1 (6643527), 6643709, Ugt307A1 (6644299), 6644363, Ugt316A1 (6645617), Ugt305A1 (6645985), Ugt303A1 (6650080), 6650082, 6650083, 6650084, Ugt35C1 (6651056), Ugt302K1 (6651058), Ugt35A1 (6651063).
- Bilirubin beta-diglucuronide <=> D-Urobilinogen. Bilirubin beta-diglucuronide + 2 H2O + 3 Reduced acceptor <=> D-Urobilinogen + 2 D-Glucuronate + 3 Acceptor (R04979, EC 3.2.1.31). Catalysed by beta-glucuronidase: 6646160, 6646161, 6646202.
- Bilirubin <=> Biliverdin. Bilirubin + NAD+ <=> Biliverdin + NADH + H+ (R02391, EC 1.3.1.24). Catalysed by biliverdin reductase / flavin reductase: 6647397.
- Bilirubin <=> Biliverdin. Bilirubin + NADP+ <=> Biliverdin + NADPH + H+ (R02393, EC 1.3.1.24). Catalysed by biliverdin reductase / flavin reductase: 6647397.
- Long-chain acyl-CoA <=> Long-chain alcohol. Long-chain acyl-CoA + 2 NADPH + 2 H+ <=> Long-chain alcohol + 2 NADP+ + CoA (R10104, EC 1.2.1.84). Catalysed by alcohol-forming fatty acyl-CoA reductase: 6637940, 6637994, 6639032, 6640923, 6641347, 6647375, 6647376, 6647413, 6647644, 6649445, 6649741, 6650857, 6651333, FarO (6653026).
- (S)-3-Hydroxybutanoyl-CoA <=> Crotonoyl-CoA. (S)-3-Hydroxybutanoyl-CoA <=> Crotonoyl-CoA + H2O (R03026, EC 4.2.1.17). Catalysed by enoyl-CoA hydratase: Echs1 (6646026); enoyl-CoA hydratase / long-chain 3-hydroxyacyl-CoA dehydrogenase: Mtpalpha (6641563).
- (S)-2-Methylbutanoyl-CoA <=> 2-Methylbut-2-enoyl-CoA. (S)-2-Methylbutanoyl-CoA + Acceptor <=> 2-Methylbut-2-enoyl-CoA + Reduced acceptor (R03172, EC 1.3.8.1, 1.3.8.5, 1.3.8.7). Catalysed by butyryl-CoA dehydrogenase: 6647707, Arc42; acyl-CoA dehydrogenase: Mcad; short-chain 2-methylacyl-CoA dehydrogenase: 6645938.
- Links (S)-2-Methylbutanoyl-CoA and CoA. (S)-2-Methylbutanoyl-CoA + Enzyme N6-(dihydrolipoyl)lysine <=> CoA + [Dihydrolipoyllysine-residue (2-methylpropanoyl)transferase] S-(2-methylbutanoyl)dihydrolipoyllysine (R03174, EC 2.3.1.168). Catalysed by 2-oxoisovalerate dehydrogenase E2 component (dihydrolipoyl transacylase): Dbct (6644568).
- (2E,6E)-Farnesol <=> 2-trans,6-trans-Farnesal. (2E,6E)-Farnesol + NADP+ <=> 2-trans,6-trans-Farnesal + NADPH + H+ (R03264, EC 1.1.1.216). Catalysed by NADP+-dependent farnesol dehydrogenase: 124459669, 124459754, 124459755, 124459756, 124460518, 124460575, 6641480, 6641481, 6642370, 6644628, 6644789, 6650327, 6650328, 6650586, 6650587, 6650969, 6652811, 6653036.
- 5-Phosphoribosylamine <=> 5'-Phosphoribosylglycinamide. ATP + 5-Phosphoribosylamine + Glycine <=> ADP + Orthophosphate + 5'-Phosphoribosylglycinamide (R04144, EC 6.3.4.13). Catalysed by phosphoribosylamine--glycine ligase / phosphoribosylglycinamide formyltransferase / phosphoribosylformylglycinamidine cyclo-ligase: Gart (6642061).
- 5'-Phosphoribosylglycinamide <=> 5'-Phosphoribosyl-N-formylglycinamide. 10-Formyltetrahydrofolate + 5'-Phosphoribosylglycinamide <=> Tetrahydrofolate + 5'-Phosphoribosyl-N-formylglycinamide (R04325, EC 2.1.2.2). Catalysed by phosphoribosylamine--glycine ligase / phosphoribosylglycinamide formyltransferase / phosphoribosylformylglycinamidine cyclo-ligase: Gart.
- 5'-Phosphoribosyl-N-formylglycinamide <=> 2-(Formamido)-N1-(5'-phosphoribosyl)acetamidine. ATP + 5'-Phosphoribosyl-N-formylglycinamide + L-Glutamine + H2O <=> ADP + Orthophosphate + 2-(Formamido)-N1-(5'-phosphoribosyl)acetamidine + L-Glutamate (R04463, EC 6.3.5.3). Catalysed by phosphoribosylformylglycinamidine synthase: Pfas (6642314).
- 2-(Formamido)-N1-(5'-phosphoribosyl)acetamidine <=> Aminoimidazole ribotide. ATP + 2-(Formamido)-N1-(5'-phosphoribosyl)acetamidine <=> ADP + Orthophosphate + Aminoimidazole ribotide (R04208, EC 6.3.3.1). Catalysed by phosphoribosylamine--glycine ligase / phosphoribosylglycinamide formyltransferase / phosphoribosylformylglycinamidine cyclo-ligase: Gart.
- 1-(5-Phospho-D-ribosyl)-5-amino-4-imidazolecarboxylate <=> Aminoimidazole ribotide. 1-(5-Phospho-D-ribosyl)-5-amino-4-imidazolecarboxylate <=> Aminoimidazole ribotide + CO2 (R04209, EC 4.1.1.21). Catalysed by phosphoribosylaminoimidazole carboxylase / phosphoribosylaminoimidazole-succinocarboxamide synthase: Paics (6644514).
- 1-(5-Phospho-D-ribosyl)-5-amino-4-imidazolecarboxylate <=> 1-(5'-Phosphoribosyl)-5-amino-4-(N-succinocarboxamide)-imidazole. ATP + 1-(5-Phospho-D-ribosyl)-5-amino-4-imidazolecarboxylate + L-Aspartate <=> ADP + Orthophosphate + 1-(5'-Phosphoribosyl)-5-amino-4-(N-succinocarboxamide)-imidazole (R04591, EC 6.3.2.6). Catalysed by phosphoribosylaminoimidazole carboxylase / phosphoribosylaminoimidazole-succinocarboxamide synthase: Paics.
- 1-(5'-Phosphoribosyl)-5-amino-4-(N-succinocarboxamide)-imidazole <=> 1-(5'-Phosphoribosyl)-5-amino-4-imidazolecarboxamide. 1-(5'-Phosphoribosyl)-5-amino-4-(N-succinocarboxamide)-imidazole <=> Fumarate + 1-(5'-Phosphoribosyl)-5-amino-4-imidazolecarboxamide (R04559, EC 4.3.2.2). Catalysed by adenylosuccinate lyase: Adsl (6651618).
- 1-(5'-Phosphoribosyl)-5-amino-4-imidazolecarboxamide <=> 1-(5'-Phosphoribosyl)-5-formamido-4-imidazolecarboxamide. 10-Formyltetrahydrofolate + 1-(5'-Phosphoribosyl)-5-amino-4-imidazolecarboxamide <=> Tetrahydrofolate + 1-(5'-Phosphoribosyl)-5-formamido-4-imidazolecarboxamide (R04560, EC 2.1.2.3). Catalysed by phosphoribosylaminoimidazolecarboxamide formyltransferase / IMP cyclohydrolase: 6650656.
- (2S,3S)-3-Hydroxy-2-methylbutanoyl-CoA <=> 2-Methylacetoacetyl-CoA. (2S,3S)-3-Hydroxy-2-methylbutanoyl-CoA + NAD+ <=> 2-Methylacetoacetyl-CoA + NADH + H+ (R04203, EC 1.1.1.178, 1.1.1.35). Catalysed by 3-hydroxyacyl-CoA dehydrogenase / 3-hydroxy-2-methylbutyryl-CoA dehydrogenase: scu (6648649).
- (2S,3S)-3-Hydroxy-2-methylbutanoyl-CoA <=> 2-Methylbut-2-enoyl-CoA. (2S,3S)-3-Hydroxy-2-methylbutanoyl-CoA <=> 2-Methylbut-2-enoyl-CoA + H2O (R04204, EC 4.2.1.17). Catalysed by enoyl-CoA hydratase: Echs1; enoyl-CoA hydratase / long-chain 3-hydroxyacyl-CoA dehydrogenase: Mtpalpha.
- 1,7-Dimethylxanthine <=> 1,7-Dimethyluric acid. 1,7-Dimethylxanthine + Oxygen + H2O <=> 1,7-Dimethyluric acid + Hydrogen peroxide (R07977, EC 1.17.3.2). Catalysed by xanthine dehydrogenase/oxidase: AOX3 (6647368), AOX2 (6647369), AOX1 (6647370), ry (6648051).
- alpha-D-Glucose <=> alpha-D-Glucose 6-phosphate. alpha-D-Glucose + ADP <=> alpha-D-Glucose 6-phosphate + AMP (R09085, EC 2.7.1.147). Catalysed by ADP-dependent glucokinase: 6638735.
- Very-long-chain (3R)-3-hydroxyacyl-CoA <=> Very-long-chain 3-oxoacyl-CoA. Very-long-chain (3R)-3-hydroxyacyl-CoA + NADP+ <=> Very-long-chain 3-oxoacyl-CoA + NADPH + H+ (R10826, EC 1.1.1.330). Catalysed by 17beta-estradiol 17-dehydrogenase / very-long-chain 3-oxoacyl-CoA reductase: spidey (6649310).
- Very-long-chain (3R)-3-hydroxyacyl-CoA <=> Very-long-chain trans-2,3-dehydroacyl-CoA. Very-long-chain (3R)-3-hydroxyacyl-CoA <=> Very-long-chain trans-2,3-dehydroacyl-CoA + H2O (R10827, EC 4.2.1.134). Catalysed by very-long-chain (3R)-3-hydroxyacyl-CoA dehydratase: Hacd1 (6641577), Hacd2 (6641845).
- Very-long-chain trans-2,3-dehydroacyl-CoA <=> Very-long-chain acyl-CoA. Very-long-chain acyl-CoA + NADP+ <=> Very-long-chain trans-2,3-dehydroacyl-CoA + NADPH + H+ (R10828, EC 1.3.1.93). Catalysed by very-long-chain enoyl-CoA reductase: 6640904, Sc2 (6643043).
- UDP-glucose <=> D-Glucose 1-phosphate. UTP + D-Glucose 1-phosphate <=> Diphosphate + UDP-glucose (R00289, EC 2.7.7.9). Catalysed by UTP--glucose-1-phosphate uridylyltransferase: UGP (6646513).
- UDP-glucose <=> Amylose. UDP-glucose + Amylose <=> UDP + Amylose (R00292, EC 2.4.1.11). Catalysed by glycogen synthase: GlyS (6650562); glycogenin: Gyg (6640944).
- D-Fructose <=> D-Fructose 6-phosphate. ATP + D-Fructose <=> ADP + D-Fructose 6-phosphate (R00760, EC 2.7.1.1). Catalysed by hexokinase: 6640618, Hex-A, 6645577, Hex-t2, Hex-t1.
- Sucrose <=> D-Fructose. Sucrose + H2O <=> D-Fructose + D-Glucose (R00801, EC 3.2.1.20). Catalysed by alpha-glucosidase: 26529512, 6640220, 6640223, 6640224, 6640344, 6640345, 6642730, 6651210.
- UDP-glucose <=> alpha,alpha'-Trehalose 6-phosphate. UDP-glucose + alpha-D-Glucose 6-phosphate <=> UDP + alpha,alpha'-Trehalose 6-phosphate (R02737, EC 2.4.1.15). Catalysed by trehalose 6-phosphate synthase/phosphatase: Tps1 (6643944).
- alpha,alpha'-Trehalose 6-phosphate <=> alpha,alpha-Trehalose. alpha,alpha'-Trehalose 6-phosphate + H2O <=> alpha,alpha-Trehalose + Orthophosphate (R02778, EC 3.1.3.12). Catalysed by trehalose 6-phosphate phosphatase: 6644321, 6644322; trehalose 6-phosphate synthase/phosphatase: Tps1.
- (S)-3-Methyl-2-oxopentanoic acid + Enzyme N6-(lipoyl)lysine <=> [Dihydrolipoyllysine-residue (2-methylpropanoyl)transferase] S-(2-methylbutanoyl)dihydrolipoyllysine + CO2 (R04225, EC 1.2.4.4). Catalysed by 2-oxoisovalerate dehydrogenase E1 component subunit alpha: BckdhA (6647904); 2-oxoisovalerate dehydrogenase E1 component subunit beta: 124461120, 124461121, 26529542, 6652703.
- Enzyme N6-(dihydrolipoyl)lysine + NAD+ <=> Enzyme N6-(lipoyl)lysine + NADH + H+ (R07618, EC 1.8.1.4). Catalysed by dihydrolipoyl dehydrogenase: 6645678.

Other genes on the map
- 111519287: putative inositol monophosphatase 3 [K15759; EC 3.1.3.7]

The pathway described above: Biosynthesis of secondary metabolites - Drosophila willistoni
KEGG pathway dwi01110

Modules complete in this genome
- C10-C20 isoprenoid biosynthesis, non-plant eukaryotes (M00367)
- C5 isoprenoid biosynthesis, mevalonate pathway (M00095)
- Heme biosynthesis, animals and fungi, glycine => heme (M00868)
